Phospholipid Biosynthesis CL(10:0/12:0/10:0/12:0) (SMP0554131)

Organism: Morganella morganii subsp. morganii KT
Category: Metabolite Pathway / Metabolic
Propagated by homology from SMP0001761

Summary:
Phospholipids are membrane components in E. coli. The major phospholipids of E. coli are phosphatidylethanolamine, phosphatidylglycerol, and cardiolipin. All phospholipids contain sn-glycerol-3-phosphate esterified with fatty acids at the sn-1 and sn-2 positions. The reaction starts from a glycerone phosphate (dihydroxyacetone phosphate) produced in glycolysis. The glycerone phosphate is transformed into an sn-glycerol 3-phosphate (glycerol 3 phosphate) by NADPH-driven glycerol-3-phosphate dehydrogenase. sn-Glycerol 3-phosphate is transformed to a 1-acyl-sn-glycerol 3-phosphate (lysophosphatidic acid). This can be achieved by an sn-glycerol-3-phosphate acyltransferase that interacts either with a long-chain acyl-CoA or with an acyl-[acp]. The 1-acyl-sn-glycerol 3-phosphate is transformed into a 1,2-diacyl-sn-glycerol 3-phosphate (phosphatidic acid) through a 1-acylglycerol-3-phosphate O-acyltransferase. This compound is then converted into a CPD-diacylglycerol through a CTP phosphatidate cytididyltransferase. CPD-diacylglycerol can be transformed either into an L-1-phosphatidylserine or an L-1-phosphatidylglycerol-phosphate through a phosphatidylserine synthase or a phosphatidylglycerophosphate synthase, respectively. The L-1-phosphatidylserine transforms into L-1-phosphatidylethanolamine through a phosphatidylserine decarboxylase. On the other hand, L-1-phosphatidylglycerol-phosphate gets transformed into an L-1-phosphatidyl-glycerol through a phosphatidylglycerophosphatase. These 2 products combine to produce a cardiolipin and an ethanolamine. The L-1 phosphatidyl-glycerol can also interact with cardiolipin synthase resulting in a glycerol and a cardiolipin.